filtered-Reactions.tbl (DriesClose/Validation-PaRMMoSaHN): glycolysis I (from glucose 6-phosphate)
Organism: an organism or community that the file does not name
42 reactions and 13 genes.

1. 2-phospho-D-glycerate hydro-lyase (phosphoenolpyruvate-forming) (rxn00459_c0), EC 4.2.1.11
   2-Phospho-D-glycerate ⇌ H2O + Phosphoenolpyruvate  (cytosol)
   Genes: MAHDIM_02005 or MAHDIM_03710

2. ATP:pyruvate 2-O-phosphotransferase (rxn00148_c0), EC 2.7.1.40
   H+ + ADP + Phosphoenolpyruvate → Pyruvate + ATP  (cytosol)
   Genes: MAHDIM_07585

3. GTP:pyruvate 2-O-phosphotransferase (rxn00304_c0), EC 2.7.1.40
   H+ + Phosphoenolpyruvate + GDP → Pyruvate + GTP  (cytosol)
   Genes: MAHDIM_07585

4. CTP:pyruvate 2-O-phosphotransferase (rxn00411_c0), EC 2.7.1.40
   H+ + Phosphoenolpyruvate + CDP → Pyruvate + CTP  (cytosol)
   Genes: MAHDIM_07585

5. CTP:D-fructose-6-phosphate 1-phosphotransferase (rxn00554_c0), EC 2.7.1.11
   CTP + D-fructose-6-phosphate → H+ + CDP + D-fructose-1,6-bisphosphate  (cytosol)
   Genes: MAHDIM_07590

6. D-Fructose-1,6-bisphosphate 1-phosphohydrolase (rxn00549_c0), EC 3.1.3.11
   H2O + D-fructose-1,6-bisphosphate → Phosphate + D-fructose-6-phosphate  (cytosol)
   Genes: MAHDIM_01905

7. ATP:D-fructose-6-phosphate 1-phosphotransferase (rxn00545_c0), EC 2.7.1.11
   ATP + D-fructose-6-phosphate → H+ + ADP + D-fructose-1,6-bisphosphate  (cytosol)
   Genes: MAHDIM_07590

8. D-fructose-1,6-bisphosphate D-glyceraldehyde-3-phosphate-lyase (glycerone-phosphate-forming) (rxn00786_c0), EC 4.1.2.13, 4.1.2.7
   D-fructose-1,6-bisphosphate ⇌ Glycerone-phosphate + Glyceraldehyde3-phosphate  (cytosol)
   Genes: MAHDIM_11065

9. D-glyceraldehyde-3-phosphate aldose-ketose-isomerase (rxn00747_c0), EC 5.3.1.1
   Glyceraldehyde3-phosphate ⇌ Glycerone-phosphate  (cytosol)
   Genes: MAHDIM_06465

10. Sedoheptulose 1,7-bisphosphate D-glyceraldehyde-3-phosphate-lyase (rxn01334_c0), EC 4.1.2.13, 4.1.2.7
   Sedoheptulose 1,7-bisphosphate ⇌ Glycerone-phosphate + D-Erythrose4-phosphate  (cytosol)
   Genes: MAHDIM_11065

11. D-Fructose 1-phosphate D-glyceraldehyde-3-phosphate-lyase (rxn01870_c0), EC 4.1.2.13, 4.1.2.7
   D-fructose-1-phosphate ⇌ Glycerone-phosphate + D-Glyceraldehyde  (cytosol)
   Genes: MAHDIM_11065

12. beta-D-fructose-1,6-bisphosphate D-glyceraldehyde-3-phosphate-lyase (glycerone-phosphate-forming) (rxn15116_c0), EC 4.1.2.13, 4.1.2.7
   1,6-di-O-phosphonato-beta-D-fructofuranose ⇌ Glycerone-phosphate + Glyceraldehyde3-phosphate  (cytosol)
   Genes: MAHDIM_11065

13. D-Glyceraldehyde-3-phosphate:NAD+ oxidoreductase(phosphorylating) (rxn00781_c0), EC 1.2.1.12
   Phosphate + NAD + Glyceraldehyde3-phosphate ⇌ H+ + NADH + 1,3-Bisphospho-D-glycerate  (cytosol)
   Genes: MAHDIM_03160 or MAHDIM_12715

14. ATP:3-phospho-D-glycerate 1-phosphotransferase (rxn01100_c0), EC 2.7.2.3
   ATP + 3-Phosphoglycerate ⇌ ADP + 1,3-Bisphospho-D-glycerate  (cytosol)
   Genes: MAHDIM_01840

15. UTP:D-fructose-6-phosphate 1-phosphotransferase (rxn00556_c0), EC 2.7.1.11
   UTP + D-fructose-6-phosphate → H+ + UDP + D-fructose-1,6-bisphosphate  (cytosol)
   Genes: MAHDIM_07590

16. ITP:D-fructose-6-phosphate 1-phosphotransferase (rxn00557_c0), EC 2.7.1.11
   ITP + D-fructose-6-phosphate → H+ + IDP + D-fructose-1,6-bisphosphate  (cytosol)
   Genes: MAHDIM_07590

17. ITP:pyruvate 2-O-phosphotransferase (rxn00517_c0), EC 2.7.1.40
   H+ + Phosphoenolpyruvate + IDP → Pyruvate + ITP  (cytosol)
   Genes: MAHDIM_07585

18. ITP:Sedoheptulose 7-phosphate 1-phosphotransferase (rxn01348_c0), EC 2.7.1.11
   ITP + Sedoheptulose7-phosphate → H+ + IDP + Sedoheptulose 1,7-bisphosphate  (cytosol)
   Genes: MAHDIM_07590

19. ITP:D-Tagatose 6-phosphate 1-phosphotransferase (rxn02317_c0), EC 2.7.1.11
   ITP + D-Tagatose 6-phosphate → H+ + IDP + D-Tagatose 1,6-biphosphate  (cytosol)
   Genes: MAHDIM_07590

20. ITP:D-fructose-6-phosphate 1-phosphotransferase (rxn15066_c0), EC 2.7.1.11
   ITP + 6-O-phosphonato-beta-D-fructofuranose → H+ + IDP + 1,6-di-O-phosphonato-beta-D-fructofuranose  (cytosol)
   Genes: MAHDIM_07590

21. beta-D-Fructose 1,6-bisphosphate 1-phosphohydrolase (rxn15494_c0), EC 3.1.3.11
   H2O + 1,6-di-O-phosphonato-beta-D-fructofuranose → Phosphate + 6-O-phosphonato-beta-D-fructofuranose  (cytosol)
   Genes: MAHDIM_01905

22. CTP:D-fructose-6-phosphate 1-phosphotransferase (rxn15063_c0), EC 2.7.1.11
   CTP + 6-O-phosphonato-beta-D-fructofuranose → H+ + CDP + 1,6-di-O-phosphonato-beta-D-fructofuranose  (cytosol)
   Genes: MAHDIM_07590

23. Fructose-bisphosphatase (rxn33589_c0), EC 3.1.3.11
   H2O + 1,6-di-O-phosphonato-beta-D-fructofuranose → Phosphate + D-fructose-6-phosphate  (cytosol)
   Genes: MAHDIM_01905

24. D-glucose-6-phosphate aldose-ketose-isomerase (rxn00558_c0), EC 5.3.1.9
   D-glucose-6-phosphate ⇌ D-fructose-6-phosphate  (cytosol)
   Genes: MAHDIM_12300

25. beta-D-Glucose 6-phosphate ketol-isomerase (rxn02380_c0), EC 5.3.1.9
   beta-D-Glucose 6-phosphate ⇌ D-fructose-6-phosphate  (cytosol)
   Genes: MAHDIM_12300

26. UTP:D-fructose-6-phosphate 1-phosphotransferase (rxn15065_c0), EC 2.7.1.11
   UTP + 6-O-phosphonato-beta-D-fructofuranose → H+ + UDP + 1,6-di-O-phosphonato-beta-D-fructofuranose  (cytosol)
   Genes: MAHDIM_07590

27. alpha-D-Glucose 6-phosphate ketol-isomerase (rxn15364_c0), EC 5.3.1.9
   6-O-phosphonato-alpha-D-glucopyranose ⇌ 6-O-phosphonato-beta-D-fructofuranose  (cytosol)
   Genes: MAHDIM_12300

28. ATP:D-fructose-6-phosphate 1-phosphotransferase (rxn15493_c0), EC 2.7.1.11
   ATP + 6-O-phosphonato-beta-D-fructofuranose → H+ + ADP + 1,6-di-O-phosphonato-beta-D-fructofuranose  (cytosol)
   Genes: MAHDIM_07590

29. CTP:Sedoheptulose 7-phosphate 1-phosphotransferase (rxn01346_c0), EC 2.7.1.11
   CTP + Sedoheptulose7-phosphate → H+ + CDP + Sedoheptulose 1,7-bisphosphate  (cytosol)
   Genes: MAHDIM_07590

30. CTP:D-Tagatose 6-phosphate 1-phosphotransferase (rxn02315_c0), EC 2.7.1.11
   CTP + D-Tagatose 6-phosphate → H+ + CDP + D-Tagatose 1,6-biphosphate  (cytosol)
   Genes: MAHDIM_07590

31. UTP:pyruvate 2-O-phosphotransferase (rxn00460_c0), EC 2.7.1.40
   H+ + UDP + Phosphoenolpyruvate → Pyruvate + UTP  (cytosol)
   Genes: MAHDIM_07585

32. UTP:Sedoheptulose 7-phosphate 1-phosphotransferase (rxn01347_c0), EC 2.7.1.11
   UTP + Sedoheptulose7-phosphate → H+ + UDP + Sedoheptulose 1,7-bisphosphate  (cytosol)
   Genes: MAHDIM_07590

33. UTP:D-Tagatose 6-phosphate 1-phosphotransferase (rxn02316_c0), EC 2.7.1.11
   UTP + D-Tagatose 6-phosphate → H+ + UDP + D-Tagatose 1,6-biphosphate  (cytosol)
   Genes: MAHDIM_07590

34. dATP:pyruvate 2-O-phosphotransferase (rxn00840_c0), EC 2.7.1.40
   H+ + Phosphoenolpyruvate + dADP → Pyruvate + dATP  (cytosol)
   Genes: MAHDIM_07585

35. dGTP:pyruvate 2-O-phosphotransferase (rxn01354_c0), EC 2.7.1.40
   H+ + Phosphoenolpyruvate + dGDP → Pyruvate + dGTP  (cytosol)
   Genes: MAHDIM_07585

36. NTP:pyruvate O2-phosphotransferase (rxn01667_c0), EC 2.7.1.40
   H+ + Phosphoenolpyruvate + NDP → Pyruvate + NTP  (cytosol)
   Genes: MAHDIM_07585

37. 2,3-bisphospho-D-glycerate 2-phosphohydrolase (rxn01104_c0), EC 5.4.2.11, 3.1.3.13
   H2O + DPG → Phosphate + 2 H+ + 3-Phosphoglycerate  (cytosol)
   Genes: MAHDIM_02330

38. 2-Phospho-D-glycerate 2,3-phosphomutase (rxn01106_c0), EC 5.4.2.11, 3.1.3.13
   2-Phospho-D-glycerate ⇌ 3-Phosphoglycerate  (cytosol)
   Genes: MAHDIM_02330

39. ATP:Sedoheptulose 7-phosphate 1-phosphotransferase (rxn01343_c0), EC 2.7.1.11
   ATP + Sedoheptulose7-phosphate → H+ + ADP + Sedoheptulose 1,7-bisphosphate  (cytosol)
   Genes: MAHDIM_07590

40. alpha-D-Glucose 6-phosphate ketol-isomerase (rxn01977_c0), EC 5.3.1.9
   D-glucose-6-phosphate ⇌ beta-D-Glucose 6-phosphate  (cytosol)
   Genes: MAHDIM_12300

41. ATP:D-tagatose-6-phosphate 1-phosphotransferase (rxn02314_c0), EC 2.7.1.11
   ATP + D-Tagatose 6-phosphate → H+ + ADP + D-Tagatose 1,6-biphosphate  (cytosol)
   Genes: MAHDIM_05885 or MAHDIM_07590

42. 3-Phospho-D-erythronate hydro-lyase (rxn02936_c0), EC 4.2.1.11
   3-Phospho-D-erythronate ⇌ H2O + Phosphoenol-4-deoxy-3-tetrulosonate  (cytosol)
   Genes: MAHDIM_02005 or MAHDIM_03710